TCA cycle II (plants and fungi) in Pseudocoprococcus catus
Subsystem of Generated by homology with MetaCyc database (JunGeng/Microbiota-D3), a genome-scale metabolic model of Pseudocoprococcus catus. It holds 3 reactions and 3 genes.

1. fumarase;fumarate hydratase;fumarase C;fumarase A;fumarase B (FUMHYDR-RXN), EC 4.2.1.2
   (S)-malate ⇌ fumarate + H2O  (system)
   Genes: WP_117528542.1

2. citrate synthase (CITSYN-RXN), EC 2.3.3.16, 2.3.3.1
   acetyl-CoA + oxaloacetate + H2O → citrate + CoA + H+  (system)
   Genes: WP_117529307.1

3. succinate dehydrogenase (quinone) (RXN-14971), EC 1.3.5.1
   ETR-Quinones + succinate → ETR-Quinols + fumarate  (system)
   Genes: WP_015512812.1